Model Exported from COBRA Toolbox (beggi9/ElAA4): Valine, Leucine, and Isoleucine Metabolism
Organism: an organism or community that the file does not name
16 reactions and 14 genes.

reaction | equation | compartment | EC | gene rule | PMID
Dihydroxy-acid dehydratase (2,3-dihydroxy-3-methylbutanoate) | (R)-2,3-Dihydroxy-3-methylbutanoate → H2O + 3-Methyl-2-oxobutanoate | cytoplasm | 4.2.1.9 | COBRAProtein488 [BUE86_RS15100] | -
2-isopropylmalate synthase | H2O + Acetyl-CoA + 3-Methyl-2-oxobutanoate → H+ + CoA + 3-Carboxy-3-hydroxy-4-methylpentanoate | cytoplasm | 2.3.3.13 | COBRAProtein809 [BUE86_RS10855] | -
2-isopropylmalate hydratase | H2O + 2-Isopropylmaleate ⇌ 3-Carboxy-3-hydroxy-4-methylpentanoate | cytoplasm | 4.2.1.33 | COBRAProtein807 [BUE86_RS10865] and COBRAProtein808 [BUE86_RS10870] | -
Valine transaminase | 2-Oxoglutarate + L-Valine ⇌ L-Glutamate + 3-Methyl-2-oxobutanoate | cytoplasm | 2.6.1.42, 2.6.1.6 | COBRAProtein797 [BUE86_RS15095] | -
Valine-pyruvate aminotransferase | L-Alanine + 3-Methyl-2-oxobutanoate ⇌ Pyruvate + L-Valine | cytoplasm | 2.6.1.66 | COBRAProtein1303 [BUE86_RS13505] | -
2-aceto-2-hydroxybutanoate synthase | H+ + Pyruvate + 2-Oxobutanoate → CO2 + (S)-2-Aceto-2-hydroxybutanoate | cytoplasm | 2.2.1.6 | (COBRAProtein98 [BUE86_RS14115] and COBRAProtein100 [BUE86_RS15085] and COBRAProtein99 [BUE86_RS14120]) or (COBRAProtein97 [BUE86_RS10845] and COBRAProtein96 [BUE86_RS10840]) | -
Ketol-acid reductoisomerase (2-Acetolactate) | H+ + NADPH + (S)-2-Aceto-2-hydroxybutanoate ⇌ NADP+ + (R)-2,3-Dihydroxy-3-methylpentanoate | cytoplasm | 1.1.1.86 | COBRAProtein526 [BUE86_RS15115] | -
Dihydroxy-acid dehydratase (2,3-dihydroxy-3-methylpentanoate) | (R)-2,3-Dihydroxy-3-methylpentanoate → H2O + (S)-3-Methyl-2-oxopentanoate | cytoplasm | 4.2.1.9 | COBRAProtein488 [BUE86_RS15100] | -
Isoleucine transaminase | 2-Oxoglutarate + L-Isoleucine ⇌ L-Glutamate + (S)-3-Methyl-2-oxopentanoate | cytoplasm | 2.6.1.42 | COBRAProtein797 [BUE86_RS15095] | -
Leucine transaminase (irreversible) | L-Glutamate + 4-Methyl-2-oxopentanoate → 2-Oxoglutarate + L-Leucine | cytoplasm | 2.6.1.42, 2.6.1.6, 2.6.1.67 | COBRAProtein797 [BUE86_RS15095] or COBRAProtein321 [BUE86_RS12915] | -
Acetolactate synthase | H+ + 2 Pyruvate → CO2 + (S)-2-Acetolactate | cytoplasm | 2.2.1.6 | (COBRAProtein97 [BUE86_RS10845] and COBRAProtein96 [BUE86_RS10840]) or (COBRAProtein98 [BUE86_RS14115] and COBRAProtein100 [BUE86_RS15085] and COBRAProtein99 [BUE86_RS14120]) | -
Ketol-acid reductoisomerase (2,3-dihydroxy-3-methylbutanoate) | NADP+ + (R)-2,3-Dihydroxy-3-methylbutanoate ⇌ H+ + NADPH + (S)-2-Acetolactate | cytoplasm | 1.1.1.86, 1.1.1.383 | COBRAProtein526 [BUE86_RS15115] | -
3-isopropylmalate dehydrogenase | NAD+ + 3-Carboxy-2-hydroxy-4-methylpentanoate → H+ + NADH + 3-Carboxy-4-methyl-2-oxopentanoate | cytoplasm | 1.1.1.85 | COBRAProtein806 [BUE86_RS10860] | -
2-Oxo-4-methyl-3-carboxypentanoate decarboxylation | H+ + 3-Carboxy-4-methyl-2-oxopentanoate → CO2 + 4-Methyl-2-oxopentanoate | cytoplasm | 1.1.1.85 | - | -
3-isopropylmalate dehydratase | 3-Carboxy-2-hydroxy-4-methylpentanoate ⇌ H2O + 2-Isopropylmaleate | cytoplasm | 4.2.1.33 | COBRAProtein807 [BUE86_RS10865] and COBRAProtein808 [BUE86_RS10870] | -
L-threonine deaminase | L-Threonine → Ammonium + 2-Oxobutanoate | cytoplasm | 4.3.1.19 | - | -

Genes: COBRAProtein98, COBRAProtein100, COBRAProtein99, COBRAProtein97, COBRAProtein96, COBRAProtein488, COBRAProtein797, COBRAProtein806, COBRAProtein807, COBRAProtein808, COBRAProtein809, COBRAProtein526, COBRAProtein321, COBRAProtein1303